633701.0 (lanl/friendlyNets): Valine, leucine and isoleucine degradation
Organism: Hoylesella saccharolytica
3 reactions and 1 gene.
The model file names no subsystems; reactions are grouped by the subsystem or pathway that their identifiers have in BiGG, VMH, KEGG or MetaCyc, so a group may be only a fragment of its pathway.

reaction | equation | compartment | EC | gene rule | PMID
L-Isoleucine:2-oxoglutarate aminotransferase | L-Isoleucine + 2-Oxoglutarate <-> 3MOP + L-Glutamate | cytosol | 2.6.1.42 | EKY03451.1 | -
L-Valine:2-oxoglutarate aminotransferase | L-Valine + 2-Oxoglutarate <-> L-Glutamate + 3-Methyl-2-oxobutanoate | cytosol | 2.6.1.42, 2.6.1.6 | EKY03451.1 | -
L-Leucine:2-oxoglutarate aminotransferase | 2-Oxoglutarate + L-Leucine <-> 4MOP + L-Glutamate | cytosol | 2.6.1.42, 2.6.1.6, 2.6.1.67 | EKY03451.1 | -